34062.3 (emmamglass/ProbioticsAndWomensHealth): genome-scale metabolic model of Faucicola osloensis
File 34062.3.sbml in the GitHub repository emmamglass/ProbioticsAndWomensHealth.

The model has 1085 reactions, 1169 metabolites and 800 genes. Metabolites by compartment: cytosol 1122, extracellular 47.
The model file names no subsystems; reactions are grouped by the subsystem or pathway that their identifiers have in BiGG, VMH, KEGG or MetaCyc, so a group may be only a fragment of its pathway.

Subsystems (reactions, genes):
- Reactions with no subsystem: 90, 96
- Purine metabolism: 74, 94
- Pyrimidine metabolism: 48, 49
- Exchange and demand reactions: 48, 0
- Fatty acid biosynthesis: 39, 23
- Transport: 39, 0
- Glycine, serine and threonine metabolism: 26, 26
- Arginine and proline metabolism: 22, 21
- Glycerophospholipid metabolism: 21, 18
- Glycolysis / Gluconeogenesis: 21, 30
- Porphyrin and chlorophyll metabolism: 21, 29
- Ubiquinone and other terpenoid-quinone biosynthesis: 21, 20
- Fatty acid elongation: 21, 14
- Cysteine and methionine metabolism: 21, 25
- Metabolism of xenobiotics by cytochrome P450: 20, 9
- Valine, leucine and isoleucine degradation: 18, 25
- Phenylalanine, tyrosine and tryptophan biosynthesis: 18, 20
- Amino sugar and nucleotide sugar metabolism: 17, 19
- Valine, leucine and isoleucine biosynthesis: 17, 11
- Folate biosynthesis: 16, 13
- Alanine, aspartate and glutamate metabolism: 16, 19
- Pantothenate and CoA biosynthesis: 15, 16
- Nicotinate and nicotinamide metabolism: 15, 26
- One carbon pool by folate: 14, 10
- Lipopolysaccharide biosynthesis: 14, 14
- Phenylalanine metabolism: 13, 26
- Vitamin B6 metabolism: 12, 10
- Citrate cycle (TCA cycle): 12, 17
- Fatty Acid Degradation: 11, 26
- Tryptophan metabolism: 11, 12
- Methane metabolism: 11, 11
- Pyruvate metabolism: 10, 11
- Glyoxylate and dicarboxylate metabolism: 10, 20
- Histidine metabolism: 10, 12
- Terpenoid backbone biosynthesis: 10, 9
- Lysine biosynthesis: 10, 14
- Pentose phosphate pathway: 10, 11
- Glycerolipid metabolism: 9, 12
- Limonene and pinene degradation: 9, 11
- Riboflavin metabolism: 9, 10
- Chlorocyclohexane and chlorobenzene degradation: 9, 4
- Chloroalkane and chloroalkene degradation: 8, 14
- Glutathione metabolism: 8, 11
- Propanoate metabolism: 8, 10
- beta-Alanine metabolism: 8, 18
- Drug metabolism - other enzymes: 8, 4
- Nitrogen metabolism: 7, 18
- Starch and sucrose metabolism: 7, 6
- Thiamine metabolism: 7, 9
- Fructose and mannose metabolism: 7, 8
- Biotin metabolism: 6, 6
- Peptidoglycan biosynthesis: 6, 12
- Glucosinolate biosynthesis: 6, 1
- Selenocompound metabolism: 5, 19
- Geraniol degradation: 5, 9
- Streptomycin biosynthesis: 5, 6
- Benzoate degradation: 5, 8
- Drug metabolism - cytochrome P450: 4, 9
- Tyrosine metabolism: 4, 9
- Taurine and hypotaurine metabolism: 4, 6
- Synthesis and degradation of ketone bodies: 4, 5
- Lysine degradation: 4, 4
- Aminobenzoate degradation: 4, 7
- Sulfur metabolism: 4, 7
- D-Glutamine and D-glutamate metabolism: 4, 6
- Galactose metabolism: 3, 4
- Inositol phosphate metabolism: 3, 2
- Biosynthesis of unsaturated fatty acids: 3, 7
- fatty acid beta-oxidation II (peroxisome): 3, 7
- Nitrotoluene degradation: 3, 3
- alpha-Linolenic acid metabolism: 3, 1
- Ether lipid metabolism: 3, 2
- Monoterpenoid biosynthesis: 3, 1
- Naphthalene degradation: 2, 5
- C5-Branched dibasic acid metabolism: 2, 3
- Aminoacyl-tRNA biosynthesis: 2, 3
- Butirosin and neomycin biosynthesis: 2, 3
- Atrazine degradation: 2, 1
- Caprolactam degradation: 2, 3
- D-Alanine metabolism: 2, 2
- Cyanoamino acid metabolism: 2, 1
- Styrene degradation: 2, 4
- molybdenum cofactor biosynthesis: 2, 6
- Primary bile acid biosynthesis: 2, 1
- Carbon fixation in photosynthetic organisms: 2, 2
- Arachidonic acid metabolism: 2, 1
- Sphingolipid metabolism: 2, 2
- Pentose and glucuronate interconversions: 2, 2
- Fluorobenzoate degradation: 2, 2
- Toluene degradation: 2, 2
- Retinol metabolism: 1, 4
- unsaturated, even numbered fatty acid beta-oxidation: 1, 5
- trehalose degradation I (low osmolarity): 1, 1
- superpathway of cytosolic glycolysis (plants), pyruvate dehydrogenase and TCA cycle: 1, 3
- superpathway of seleno-compound metabolism: 1, 2
- Rapoport-Luebering glycolytic shunt: 1, 1
- beta-alanine biosynthesis II: 1, 2
- Phenylpropanoid biosynthesis: 1, 1
- Kdo transfer to lipid IVA III (Chlamydia): 1, 1
- cyanate degradation: 1, 2
- Phosphonate and phosphinate metabolism: 1, 1
- acetyl-CoA fermentation to butanoate II: 1, 1
- Biosynthesis of ansamycins: 1, 1
- pyruvate fermentation to acetate and lactate I: 1, 3
- Lipoic acid metabolism: 1, 1
- Ethylbenzene degradation: 1, 1
- N-Glycan biosynthesis: 1, 1
- lactose degradation II: 1, 1
- Biosynthesis of type II polyketide backbone: 1, 1
- enterobacterial common antigen biosynthesis: 1, 2
- sulfide oxidation III (persulfide dioxygenase): 1, 1
- Steroid hormone biosynthesis: 1, 1
- superpathway of (Kdo)2-lipid A biosynthesis: 1, 1
- Ascorbate and aldarate metabolism: 1, 1
- Steroid degradation: 1, 1
- iron reduction and absorption: 1, 0
- L-leucine degradation I: 1, 0
- nitrate reduction I (denitrification): 1, 0
- L-lysine biosynthesis I: 1, 0
- assimilatory sulfate reduction II: 1, 0
- nitrite-dependent anaerobic methane oxidation: 1, 0

Biomass reaction Biomass Reaction: 0.4 Protein biosynthesis + 0.15 RNA transcription + 0.05 DNA replication + 0.05 Lipid + 0.2 Cofactor Pool + 20 H2O + 20 ATP => Biomass + 20 ADP + 20 Phosphate